One subsystem of EMBL GEMs Terrisporobacter glycolicus ATCC 14880 DSM 1288, a genome-scale metabolic model of Terrisporobacter glycolicus ATCC 14880 DSM 1288: 5 reactions and 2 genes.
The model file names no subsystems; reactions are grouped by the subsystem or pathway that their identifiers have in BiGG, VMH, KEGG or MetaCyc, so a group may be only a fragment of its pathway.

1. Catechol 1,2-dioxygenase;, EC 1.13.11.1
   O2 + Catechol => 2 H+ + Cis,cis-Muconate  (cytosol)

2. Muconate cycloisomerase, EC 5.5.1.1
   H+ + Cis,cis-Muconate <=> Mucolactone  (cytosol)
   Genes: WP_018590780.1

3. Mucolactone isomerase, EC 5.3.3.4
   Mucolactone <=> 5-Oxo-4,5-dihydrofuran-2-acetate  (cytosol)

4. 3-oxoadipate enol-lactone hydrolase, EC 3.1.1.24
   H2O + 5-Oxo-4,5-dihydrofuran-2-acetate => H+ + 3-Oxoadipate  (cytosol)
   Genes: WP_018592451.1

5. 3-oxoadipate CoA-transferase, EC 2.8.3.6
   Succinyl-CoA + 3-Oxoadipate => 3-Oxoadipyl-CoA + Succinate  (cytosol)

Subsystem: Aromatic Compounds Degradation, B Ketoadipate pathway